Glutathione metabolism - Mannheimia haemolytica D174
KEGG pathway mhao00480
Organism: Mannheimia haemolytica D174 (Prokaryotes > Bacteria > other Gammaproteobacteria > Mannheimia)
Genes are placed on KEGG's reference pathway by orthology. The organism may not use every step.
Class: Metabolism > Metabolism of other amino acids

Reactions:
* 5-Oxoproline => L-Glutamate. ATP + 5-Oxoproline + 2 H2O <=> ADP + Orthophosphate + L-Glutamate (R00251, EC 3.5.2.9). Catalysed by 5-oxoprolinase (ATP-hydrolysing) subunit A: J451_10570; 5-oxoprolinase (ATP-hydrolysing) subunit B: J451_10580; 5-oxoprolinase (ATP-hydrolysing) subunit C: J451_10575.
